Reactions with no subsystem in Streptococcus danieliae
Subsystem of Streptococcus_danieliae_DSM22233.comb (thh32/MiMiC2), a genome-scale metabolic model of Streptococcus danieliae. It holds 101 reactions.

1. D-Glucose-1-phosphate:riboflavin 5'-phosphotransferase (rxn00393_c0), EC 2.7.1.42
   Glucose-1-phosphate + Riboflavin <=> D-Glucose + FMN  (cytosol)

2. UTP:Sedoheptulose 7-phosphate 1-phosphotransferase (rxn01347_c0), EC 2.7.1.11
   UTP + Sedoheptulose7-phosphate => H+ + UDP + Sedoheptulose 1,7-bisphosphate  (cytosol)

3. (S)-dihydroorotate:NADP+ oxidoreductase (rxn01359_c0), EC 1.3.1.15
   NADP + S-Dihydroorotate <=> H+ + NADPH + Orotate  (cytosol)

4. L-Arabinono-1,5-lactone lactonohydrolase (rxn01829_c0), EC 3.1.1.17
   H2O + L-Arabinono-1,5-lactone => H+ + L-Arabinonate  (cytosol)

5. Fe(III) reduction (rxn08491_c0)
   2 fe3 + FADH2 => 3 H+ + 2 Fe2+ + FAD  (cytosol)

6. Bacterial Gram-positive biomass reaction (bio1)
   0.00516549 TPP + 36.5026 H2O + 41.3099 ATP + 0.00516549 NAD + 0.00516549 NADP + 0.00516549 CoA + 0.302882 L-Glutamate + 0.302882 L-Glutamine + 0.0434226 UTP + 0.172125 L-Aspartate + 0.00516549 S-Adenosyl-L-methionine + 0.475007 Glycine + 0.31049 L-Alanine + 0.0652348 GTP + 0.375631 L-Lysine + 0.0632392 L-Tryptophan + 0.204458 L-Phenylalanine + 0.128856 L-Tyrosine + 0.0660921 L-Cysteine + 0.00516549 GSH + 0.0401911 CTP + 0.00729432 Cl- + 0.00189231 Bactoprenyl diphosphate + 0.00729432 Mn2+ + 0.224428 L-Arginine + 0.403209 L-Leucine + 0.00516549 Putrescine + 0.0950965 L-Histidine + 0.00729432 Co2+ + 0.357087 L-Valine + 0.21682 L-Threonine + 0.00516549 Spermidine + 0.313819 L-Isoleucine + 0.00729432 fe3 + 0.00729432 Fe2+ + 0.172125 L-Asparagine + 0.131709 L-Methionine + 0.0142772 dATP + 0.02779 dGTP + 0.02779 dCTP + 0.0142772 TTP + 0.00189231 glycerol teichoic acid (n=45), linked, unsubstituted + 0.00189231 glycerol teichoic acid (n=45), linked, glucose substituted + 0.00189231 glycerol teichoic acid (n=45), linked, D-ala substituted + 0.186865 L-Proline + 0.25153 L-Serine + 0.00729432 Sulfate + 0.00729432 Ca2+ + 0.00729432 Cu2+ + 0.00729432 Zn2+ + 0.00729432 Mg + 0.00729432 K+ + 0.00516549 FAD + 0.00516549 ACP + 0.00516549 10-Formyltetrahydrofolate + 0.00516549 5-Methyltetrahydrofolate + 0.00516549 Pyridoxal phosphate + 0.00516549 Tetrahydrofolate + 0.00516549 Riboflavin + 0.00516549 Heme + 0.00516549 Calomide + 0.00516549 Siroheme + 0.00868944 Phosphatidylglycerol dioctadecanoyl + 0.00868944 Stearoylcardiolipin (B. subtilis) + 0.00868944 Diisoheptadecanoylphosphatidylglycerol + 0.00868944 Isoheptadecanoylcardiolipin (B. subtilis) + 0.00868944 Dianteisoheptadecanoylphosphatidylglycerol + 0.00868944 Anteisoheptadecanoylcardiolipin (B. subtilis) + 0.00868944 phosphatidylethanolamine dioctadecanoyl + 0.00868944 Dianteisoheptadecanoylphosphatidylethanolamine + 0.00868944 Diisoheptadecanoylphosphatidylethanolamine + 0.00189231 tcam + 0.00189231 Peptidoglycan polymer (n subunits) + 0.00189231 Stearoyllipoteichoic acid (n=24), linked, unsubstituted + 0.00189231 Isoheptadecanoyllipoteichoic acid (n=24), linked, unsubstituted + 0.00189231 Anteisoheptadecanoyllipoteichoic acid (n=24), linked, unsubstituted + 0.00189231 Stearoyllipoteichoic acid (n=24), linked, glucose substituted + 0.00189231 Isoheptadecanoyllipoteichoic acid (n=24), linked, glucose substituted + 0.00189231 Anteisoheptadecanoyllipoteichoic acid (n=24), linked, glucose substituted + 0.00189231 Stearoyllipoteichoic acid (n=24), linked, N-acetyl-D-glucosamine + 0.00189231 Isoheptadecanoyllipoteichoic acid (n=24), linked, N-acetyl-D-glucosamine + 0.00189231 Anteisoheptadecanoyllipoteichoic acid (n=24), linked, N-acetyl-D-glucosamine + 0.00189231 Stearoyllipoteichoic acid (n=24), linked, D-alanine substituted + 0.00189231 Isoheptadecanoyllipoteichoic acid (n=24), linked, D-alanine substituted + 0.00189231 Anteisoheptadecanoyllipoteichoic acid (n=24), linked, D-alanine substituted => 41.257 H+ + 41.257 ADP + 41.2497 Phosphate + 0.285898 PPi + 0.00756924 Peptidoglycan polymer (n-1 subunits) + 0.00516549 apo-ACP + 0.00516549 Dimethylbenzimidazole + 0.00516549 Cobinamide + Biomass  (cytosol)

7. Peptidoglycan subunit synthesis (rxn10199_c0)
   Peptidoglycan polymer (n-1 subunits) + Undecaprenyl-diphospho-N-acetylmuramoyl--N-acetylglucosamine-L-ala-D-glu-meso-2-6-diaminopimeloyl-D-ala-D-ala <=> Bactoprenyl diphosphate + Peptidoglycan polymer (n subunits)  (cytosol)

8. UDP-N-acetylglucosamine pyrophosphorylase (rxn09486_c0)
   UTP + N-Acetyl-D-glucosamine1-phosphate => PPi + UDP-N-acetyl-D-galactosamine  (cytosol)

9. TECA4S (rxn10197_c0)
   H2O + 30 UDP-glucose + 30 UDP-N-acetyl-D-galactosamine <=> 30 H+ + 30 UMP + 30 UDP + tcam  (cytosol)

10. mevalonate kinase (utp) (rxn09614_c0)
   UTP + Mevalonic acid => H+ + UDP + 5-phosphomevalonate  (cytosol)

11. O-succinylhomoserine lyase (methanethiol) (rxn09948_c0), EC 4.2.99.9
   MTTL + O-Succinyl-L-homoserine <=> H+ + L-Methionine + Succinate  (cytosol)

12. adenylate kinase (Inorganic triphosphate) (rxn10052_c0)
   H+ + AMP + Triphosphate <=> ADP + PPi  (cytosol)

13. Fatty acid oxidation (tetradecanoate) (rxn10105_c0)
   6 H2O + ATP + 6 NAD + 7 CoA + 6 FAD + Myristic acid => H+ + 6 NADH + PPi + AMP + 7 Acetyl-CoA + 6 FADH2  (cytosol)

14. rxn00281 (rxn00281_c0), EC 2.3.1.-
   Acetyl-CoA + L-Alanine <=> CoA + 2-Amino-4-oxopentanoate  (cytosol)

15. acetyl-CoA carboxylase carboxyl transferase subunit alpha (rxn11196_c0)
   CO2 + H2O + ATP + Acetyl-CoA => 2 H+ + ADP + Phosphate + Malonyl-CoA  (cytosol)

16. b-ketoacyl synthetase (Iso-C17:0) (rxn05275_c0)
   17 H+ + 12 NADPH + 6 Malonyl-CoA + Isovaleryl-CoA => 6 CO2 + 5 H2O + 12 NADP + 7 CoA + fa11  (cytosol)

17. FACOAL170(ISO) (rxn05252_c0), EC 6.2.1.3
   ATP + CoA + fa11 => PPi + AMP + fa11coa  (cytosol)

18. isoheptadecanoyl-glycerol-3-phosphate O-acyltransferase (rxn10205_c0), EC 2.3.1.15
   Glycerol-3-phosphate + fa11coa => CoA + 1-isoheptadecanoyl-sn-glycerol 3-phosphate  (cytosol)

19. isoheptadecanoyl-1-acylglycerol-3-phosphate O-acyltransferase (rxn10214_c0), EC 2.3.1.51
   fa11coa + 1-isoheptadecanoyl-sn-glycerol 3-phosphate => H+ + CoA + 1,2-diisoheptadecanoyl-sn-glycerol 3-phosphate  (cytosol)

20. isoheptadecanoyl-phosphatidate cytidylyltransferase (rxn10220_c0), EC 2.7.7.41
   CTP + 1,2-diisoheptadecanoyl-sn-glycerol 3-phosphate <=> H+ + PPi + CDP-1,2-diisoheptadecanoylglycerol  (cytosol)

21. isoheptadecanoyl-CDPdiacylglycerol-serine O-phosphatidyltransferase (rxn10226_c0), EC 2.7.8.8
   L-Serine + CDP-1,2-diisoheptadecanoylglycerol => 2 H+ + CMP + Diisoheptadecanoylphosphatidylserine  (cytosol)

22. isoheptadecanoyl-phosphatidylserine decarboxylase (rxn10232_c0), EC 4.1.1.65
   2 H+ + Diisoheptadecanoylphosphatidylserine <=> CO2 + Diisoheptadecanoylphosphatidylethanolamine  (cytosol)

23. isoheptadecanoyl-CDPdiacylglycerol:sn-glycerol-3-phosphate 3-phosphatidyltransferase (rxn10259_c0), EC 2.7.8.5
   Glycerol-3-phosphate + CDP-1,2-diisoheptadecanoylglycerol <=> CMP + Diisoheptadecanoylphosphatidylglycerophosphate  (cytosol)

24. isoheptadecanoyl-Phosphatidylglycerophosphate phosphohydrolase (rxn10265_c0), EC 3.1.3.27
   H2O + Diisoheptadecanoylphosphatidylglycerophosphate => H+ + Phosphate + Diisoheptadecanoylphosphatidylglycerol  (cytosol)

25. isoheptadecanoyl-cardiolipin synthase (rxn10337_c0)
   2 Diisoheptadecanoylphosphatidylglycerol <=> Glycerol + Isoheptadecanoylcardiolipin (B. subtilis)  (cytosol)

26. stearoyl-cardiolipin synthase (rxn10336_c0)
   2 Phosphatidylglycerol dioctadecanoyl <=> Glycerol + Stearoylcardiolipin (B. subtilis)  (cytosol)

27. anteisoheptadecanoyl-cardiolipin synthase (rxn10338_c0)
   2 Dianteisoheptadecanoylphosphatidylglycerol <=> Glycerol + Anteisoheptadecanoylcardiolipin (B. subtilis)  (cytosol)

28. sn-Glycerol-3-phosphate:D-glucose 6-phosphotransferase (rxn15080_c0), EC 2.7.1.142
   beta-D-Glucose + Glycerol-3-phosphate <=> beta-D-Glucose 6-phosphate + Glycerol  (cytosol)

29. UDP-glucose:D-glucose-6-phosphate 1-alpha-D-glucosyltransferase (rxn12303_c0), EC 2.4.1.15
   UDP-glucose + beta-D-Glucose 6-phosphate <=> UDP + Trehalose 6-phosphate  (cytosol)

30. isoheptadecanoyl-phosphatidic acid phosphatase (rxn10238_c0), EC 3.1.3.4
   H2O + 1,2-diisoheptadecanoyl-sn-glycerol 3-phosphate => H+ + Phosphate + 1,2-Diisoheptadecanoyl-sn-glycerol  (cytosol)

31. isoheptadecanoyl-UDP-glucosyltransferase (monoglucosyl) (rxn10283_c0)
   UDP-glucose + 1,2-Diisoheptadecanoyl-sn-glycerol <=> UDP + Monoglucosyl-1,2 diisoheptadecanoylglycerol  (cytosol)

32. isoheptadecanoyl-UDP-glucosyltransferase (diglucosyl) (rxn10274_c0)
   UDP-glucose + Monoglucosyl-1,2 diisoheptadecanoylglycerol <=> UDP + Diglucosyl-1,2 diisoheptadecanoylglycerol  (cytosol)

33. isoheptadecanoyl-lipoteichoic acid synthesis (n=24), linked, unsubstituted (rxn10292_c0), EC 2.7.8.12
   24 CDPglycerol + Diglucosyl-1,2 diisoheptadecanoylglycerol <=> 24 H+ + 24 CMP + Isoheptadecanoyllipoteichoic acid (n=24), linked, unsubstituted  (cytosol)

34. isoheptadecanoyl-lipoteichoic acid synthesis (n=24), linked, glucose substituted (rxn10301_c0), EC 2.4.1.52
   24 UDP-glucose + Isoheptadecanoyllipoteichoic acid (n=24), linked, unsubstituted <=> 24 UDP + Isoheptadecanoyllipoteichoic acid (n=24), linked, glucose substituted  (cytosol)

35. isoheptadecanoyl-lipoteichoic acid synthesis (n=24), linked, N-acetylglucosamine substituted (rxn10310_c0), EC 2.7.8.-
   Isoheptadecanoyllipoteichoic acid (n=24), linked, unsubstituted + 24 UDP-N-acetylglucosamine <=> 24 UDP + Isoheptadecanoyllipoteichoic acid (n=24), linked, N-acetyl-D-glucosamine  (cytosol)

36. isoheptadecanoyl-lipoteichoic acid synthesis (n=24), unlinked, D-alanine substituted (rxn10319_c0)
   24 ATP + 24 D-Alanine + Isoheptadecanoyllipoteichoic acid (n=24), linked, unsubstituted => 48 H+ + 24 PPi + 24 AMP + Isoheptadecanoyllipoteichoic acid (n=24), linked, D-alanine substituted  (cytosol)

37. b-ketoacyl synthetase (Anteiso-C17:0) (rxn05276_c0)
   17 H+ + 12 NADPH + 6 Malonyl-CoA + 2-Methylbutyryl-CoA => 6 CO2 + 5 H2O + 12 NADP + 7 CoA + fa12  (cytosol)

38. FACOAL170(anteiso) (rxn05251_c0), EC 6.2.1.3
   ATP + CoA + fa12 => PPi + AMP + fa12coa  (cytosol)

39. anteisoheptadecanoyl-glycerol-3-phosphate O-acyltransferase (rxn10206_c0), EC 2.3.1.15
   Glycerol-3-phosphate + fa12coa => CoA + 1-anteisoheptadecanoyl-sn-glycerol 3-phosphate  (cytosol)

40. anteisoheptadecanoyl-1-acylglycerol-3-phosphate O-acyltransferase (rxn10215_c0), EC 2.3.1.51
   fa12coa + 1-anteisoheptadecanoyl-sn-glycerol 3-phosphate => H+ + CoA + 1,2-dianteisoheptadecanoyl-sn-glycerol 3-phosphate  (cytosol)

41. anteisoheptadecanoyl-phosphatidate cytidylyltransferase (rxn10221_c0), EC 2.7.7.41
   CTP + 1,2-dianteisoheptadecanoyl-sn-glycerol 3-phosphate <=> H+ + PPi + CDP-1,2-dianteisoheptadecanoylglycerol  (cytosol)

42. anteisoheptadecanoyl-CDPdiacylglycerol-serine O-phosphatidyltransferase (rxn10227_c0), EC 2.7.8.8
   L-Serine + CDP-1,2-dianteisoheptadecanoylglycerol => 2 H+ + CMP + Dianteisoheptadecanoylphosphatidylserine  (cytosol)

43. anteisoheptadecanoyl-phosphatidylserine decarboxylase (rxn10233_c0), EC 4.1.1.65
   2 H+ + Dianteisoheptadecanoylphosphatidylserine <=> CO2 + Dianteisoheptadecanoylphosphatidylethanolamine  (cytosol)

44. anteisoheptadecanoyl-CDPdiacylglycerol:sn-glycerol-3-phosphate 3-phosphatidyltransferase (rxn10260_c0), EC 2.7.8.5
   Glycerol-3-phosphate + CDP-1,2-dianteisoheptadecanoylglycerol <=> CMP + Dianteisoheptadecanoylphosphatidylglycerophosphate  (cytosol)

45. anteisoheptadecanoyl-Phosphatidylglycerophosphate phosphohydrolase (rxn10266_c0), EC 3.1.3.27
   H2O + Dianteisoheptadecanoylphosphatidylglycerophosphate => H+ + Phosphate + Dianteisoheptadecanoylphosphatidylglycerol  (cytosol)

46. anteisoheptadecanoyl-phosphatidic acid phosphatase (rxn10239_c0), EC 3.1.3.4
   H2O + 1,2-dianteisoheptadecanoyl-sn-glycerol 3-phosphate => H+ + Phosphate + 1,2-Dianteisoheptadecanoyl-sn-glycerol  (cytosol)

47. anteisoheptadecanoyl-UDP-glucosyltransferase (monoglucosyl) (rxn10284_c0)
   UDP-glucose + 1,2-Dianteisoheptadecanoyl-sn-glycerol <=> UDP + Monoglucosyl-1,2 dianteisoheptadecanoylglycerol  (cytosol)

48. anteisoheptadecanoyl-UDP-glucosyltransferase (diglucosyl) (rxn10275_c0)
   UDP-glucose + Monoglucosyl-1,2 dianteisoheptadecanoylglycerol <=> UDP + Diglucosyl-1,2 dianteisoheptadecanoylglycerol  (cytosol)

49. anteisoheptadecanoyl-lipoteichoic acid synthesis (n=24), linked, unsubstituted (rxn10293_c0), EC 2.7.8.12
   24 CDPglycerol + Diglucosyl-1,2 dianteisoheptadecanoylglycerol <=> 24 H+ + 24 CMP + Anteisoheptadecanoyllipoteichoic acid (n=24), linked, unsubstituted  (cytosol)

50. anteisoheptadecanoyl-lipoteichoic acid synthesis (n=24), linked, glucose substituted (rxn10302_c0), EC 2.4.1.52
   24 UDP-glucose + Anteisoheptadecanoyllipoteichoic acid (n=24), linked, unsubstituted <=> 24 UDP + Anteisoheptadecanoyllipoteichoic acid (n=24), linked, glucose substituted  (cytosol)

51. anteisoheptadecanoyl-lipoteichoic acid synthesis (n=24), linked, N-acetylglucosamine substituted (rxn10311_c0), EC 2.7.8.-
   Anteisoheptadecanoyllipoteichoic acid (n=24), linked, unsubstituted + 24 UDP-N-acetylglucosamine <=> 24 UDP + Anteisoheptadecanoyllipoteichoic acid (n=24), linked, N-acetyl-D-glucosamine  (cytosol)

52. anteisoheptadecanoyl-lipoteichoic acid synthesis (n=24), unlinked, D-alanine substituted (rxn10320_c0)
   24 ATP + 24 D-Alanine + Anteisoheptadecanoyllipoteichoic acid (n=24), linked, unsubstituted => 48 H+ + 24 PPi + 24 AMP + Anteisoheptadecanoyllipoteichoic acid (n=24), linked, D-alanine substituted  (cytosol)

53. CDP-glycerol:poly(glycerophosphate) glycerophosphotransferase (rxn10192_c0), EC 2.7.8.12
   45 CDPglycerol + N-Acetyl-beta-D-mannosaminyl-1,4-N-acetyl-D- glucosaminyldiphosphoundecaprenol <=> 45 H+ + 45 CMP + Prenol-45n teichoic acid  (cytosol)

54. D-alanine-poly(phosphoribitol) ligase (rxn10191_c0), EC 6.1.1.13
   45 ATP + 45 D-Alanine + Prenol-45n teichoic acid => 90 H+ + 45 PPi + 45 AMP + Prenol-45n teichoic acid-alanine substituted  (cytosol)

55. Poly(glycerol-phosphate) alpha-glucosyltransferase (rxn10193_c0), EC 2.4.1.52
   45 UDP-glucose + Prenol-45n teichoic acid <=> 45 UDP + Prenol-45n teichoic acid-glucose substituted  (cytosol)

56. stearoyl-1-acylglycerol-3-phosphate O-acyltransferase (rxn10213_c0), EC 2.3.1.51
   H+ + strcoa + 1-octadecanoyl-sn-glycerol 3-phosphate => CoA + 1,2-dioctadecanoyl-sn-glycerol 3-phosphate  (cytosol)

57. CDP-diacylglycerol synthetase (n-C18:0) (rxn08311_c0), EC 2.7.7.41
   CTP + 1,2-dioctadecanoyl-sn-glycerol 3-phosphate => H+ + PPi + CDP-1,2-dioctadecanoylglycerol  (cytosol)

58. Phosphatidylglycerol synthase (n-C18:0) (rxn09113_c0), EC 2.7.8.5
   Glycerol-3-phosphate + CDP-1,2-dioctadecanoylglycerol => CMP + Phosphatidylglycerophosphate dioctadecanoyl  (cytosol)

59. phosphatidylglycerol phosphate phosphatase (n-C18:0) (rxn09106_c0), EC 3.1.3.27
   H2O + Phosphatidylglycerophosphate dioctadecanoyl => H+ + Phosphate + Phosphatidylglycerol dioctadecanoyl  (cytosol)

60. Phosphatidylserine syntase (n-C18:0) (rxn09210_c0), EC 2.7.8.8
   L-Serine + CDP-1,2-dioctadecanoylglycerol => 2 H+ + CMP + phosphatidylserine dioctadecanoyl  (cytosol)

61. Phosphatidylserine decarboxylase (n-C18:0) (rxn09202_c0), EC 4.1.1.65
   2 H+ + phosphatidylserine dioctadecanoyl => CO2 + phosphatidylethanolamine dioctadecanoyl  (cytosol)

62. Phosphatidate phosphatase (n-C18:0) (rxn09067_c0), EC 3.1.3.4
   H2O + 1,2-dioctadecanoyl-sn-glycerol 3-phosphate => H+ + Phosphate + 1,2-Diacyl-sn-glycerol dioctadecanoyl  (cytosol)

63. stearoyl-UDP-glucosyltransferase (monoglucosyl) (rxn10282_c0)
   UDP-glucose + 1,2-Diacyl-sn-glycerol dioctadecanoyl <=> UDP + Monoglucosyl-1,2 distearoylglycerol  (cytosol)

64. stearoyl-UDP-glucosyltransferase (diglucosyl) (rxn10273_c0)
   UDP-glucose + Monoglucosyl-1,2 distearoylglycerol <=> UDP + Diglucosyl-1,2 distearoylglycerol  (cytosol)

65. stearoyl-lipoteichoic acid synthesis (n=24), linked, unsubstituted (rxn10291_c0), EC 2.7.8.12
   24 CDPglycerol + Diglucosyl-1,2 distearoylglycerol <=> 24 H+ + 24 CMP + Stearoyllipoteichoic acid (n=24), linked, unsubstituted  (cytosol)

66. stearoyl-lipoteichoic acid synthesis (n=24), linked, glucose substituted (rxn10300_c0), EC 2.4.1.52
   24 UDP-glucose + Stearoyllipoteichoic acid (n=24), linked, unsubstituted <=> 24 UDP + Stearoyllipoteichoic acid (n=24), linked, glucose substituted  (cytosol)

67. stearoyl-lipoteichoic acid synthesis (n=24), linked, N-acetylglucosamine substituted (rxn10309_c0), EC 2.7.8.-
   Stearoyllipoteichoic acid (n=24), linked, unsubstituted + 24 UDP-N-acetylglucosamine <=> 24 UDP + Stearoyllipoteichoic acid (n=24), linked, N-acetyl-D-glucosamine  (cytosol)

68. stearoyl-lipoteichoic acid synthesis (n=24), unlinked, D-alanine substituted (rxn10318_c0)
   24 ATP + 24 D-Alanine + Stearoyllipoteichoic acid (n=24), linked, unsubstituted => 48 H+ + 24 PPi + 24 AMP + Stearoyllipoteichoic acid (n=24), linked, D-alanine substituted  (cytosol)

69. isopentadecanoyl-phosphatidate cytidylyltransferase (rxn10223_c0), EC 2.7.7.41
   CTP + 1,2-diisopentadecanoyl-sn-glycerol 3-phosphate <=> H+ + PPi + CDP-1,2-diisopentadecanoylglycerol  (cytosol)

70. isopentadecanoyl-CDPdiacylglycerol:sn-glycerol-3-phosphate 3-phosphatidyltransferase (rxn10262_c0), EC 2.7.8.5
   Glycerol-3-phosphate + CDP-1,2-diisopentadecanoylglycerol <=> CMP + Diisopentadecanoylphosphatidylglycerophosphate  (cytosol)

71. rxn11031 (rxn11031_c0)
   ALCTT + H+ + NADPH => NADP + 2,3-dihydroxy-3-isovalerate  (cytosol)

72. rxn11027 (rxn11027_c0)
   2,3-dihydroxy-3-isovalerate <=> H2O + 3-Methyl-2-oxobutanoate  (cytosol)

73. ribose-phosphate pyrophosphokinase (rxn11267_c0)
   ribose-5-phosphate + dATP <=> H+ + PRPP + dAMP  (cytosol)

74. 2_methylacyl_CoA_dehydrogenase (rxn11384_c0)
   FADH2 + M_2Methyl_but_2_enoyl_CoA => 2 H+ + FAD + 2-Methylbutyryl-CoA  (cytosol)

75. Enoyl_CoA_hydratase_1 (rxn11385_c0)
   H2O + M_2Methyl_but_2_enoyl_CoA <=> H+ + 2-methyl-3-hydroxy-butyryl-CoA  (cytosol)

76. aminopeptidase (rxn12633_c0), EC 3.4.13.18
   H2O + ala-L-asp-L => L-Aspartate + L-Alanine  (cytosol)

77. methionyl aminopeptidase (rxn12634_c0)
   H2O + gly-glu-L => L-Glutamate + Glycine  (cytosol)

78. aminopeptidase (rxn12635_c0), EC 3.4.13.18
   H2O + Gly-Met => Glycine + L-Methionine  (cytosol)

79. methionyl aminopeptidase (rxn12638_c0)
   H2O + gly-pro-L => Glycine + L-Proline  (cytosol)

80. aminopeptidase (rxn12639_c0), EC 3.4.13.18
   H2O + Ala-Gln => L-Glutamine + L-Alanine  (cytosol)

81. aminopeptidase (rxn12642_c0), EC 3.4.13.18
   H2O + Ala-His => L-Alanine + L-Histidine  (cytosol)

82. methionyl aminopeptidase (rxn12644_c0)
   H2O + ala-L-Thr-L => L-Alanine + L-Threonine  (cytosol)

83. dimethylglycine dehydrogenase (rxn12739_c0), EC 1.5.8.4
   H+ + H2O + FAD + Dimethylglycine <=> Sarcosine + Formaldehyde + FADH2  (cytosol)

84. Metanesulfonate reductase (NADPH2) (rxn12780_c0), EC 1.8.2.2
   3 H2O + 3 NADP + MTTL <=> 4 H+ + 3 NADPH + methanesulfonate  (cytosol)

85. Gly-Phe aminopeptidase (rxn12846_c0), EC 3.4.11.2
   H2O + Gly-Phe => Glycine + L-Phenylalanine  (cytosol)

86. 3-isopropylmalate dehydrogenase (rxn13022_c0)
   NAD + 2-Isopropylmalate <=> CO2 + NADH + 4MOP  (cytosol)

87. sirohydrochlorin dehydrogenase (rxn13395_c0)
   NADP + Precorrin 2 <=> 2 H+ + NADPH + Sirohydrochlorin  (cytosol)

88. D-glucose aldose-ketose-isomerase (rxn15035_c0), EC 5.3.1.5
   beta-D-Glucose <=> D-Fructose  (cytosol)

89. Anaerobic Cytosine desoxribonucleotide-triphosphate reductase (rxn90014_c0)
   H+ + CTP + Formate => CO2 + H2O + dCTP  (cytosol)

90. methylene tetrahydrofolate reductase (bifurcating) (rxn90071_c0)
   2 NAD + 2 Reducedferredoxin + 5-Methyltetrahydrofolate <=> 2 NADH + 2 Oxidizedferredoxin + 5-10-Methylenetetrahydrofolate  (cytosol)

91. CTP:D-fructose-6-phosphate 1-phosphotransferase (rxn00554_c0), EC 2.7.1.11
   D-fructose-6-phosphate + CTP => H+ + CDP + D-fructose-1,6-bisphosphate  (cytosol)

92. CTP:Sedoheptulose 7-phosphate 1-phosphotransferase (rxn01346_c0), EC 2.7.1.11
   CTP + Sedoheptulose7-phosphate => H+ + CDP + Sedoheptulose 1,7-bisphosphate  (cytosol)

93. CTP:D-fructose-6-phosphate 1-phosphotransferase (rxn15063_c0), EC 2.7.1.11
   CTP + 6-O-phosphonato-beta-D-fructofuranose => H+ + CDP + 1,6-di-O-phosphonato-beta-D-fructofuranose  (cytosol)

94. UTP:D-fructose-6-phosphate 1-phosphotransferase (rxn15065_c0), EC 2.7.1.11
   UTP + 6-O-phosphonato-beta-D-fructofuranose => H+ + UDP + 1,6-di-O-phosphonato-beta-D-fructofuranose  (cytosol)

95. alpha-ketoglutarate decarboxylase (rxn00442_c0), EC 4.1.1.71
   CO2 + Succinatesemialdehyde-thiamindiphosphateanion => H+ + TPP + 2-Oxoglutarate  (cytosol)

96. D-Amino acid dehydrogenase (rxn08291_c0), EC 1.4.99.6
   H+ + H2O + D-Alanine + FAD => Pyruvate + NH3 + FADH2  (cytosol)

97. cob(I)alamin adenosyltransferase (rxn10091_c0), EC 2.5.1.17
   H2O + ATP + Cbl => H+ + Phosphate + PPi + Calomide  (cytosol)

98. ITP:Sedoheptulose 7-phosphate 1-phosphotransferase (rxn01348_c0), EC 2.7.1.11
   Sedoheptulose7-phosphate + ITP => H+ + Sedoheptulose 1,7-bisphosphate + IDP  (cytosol)

99. ITP:D-fructose-6-phosphate 1-phosphotransferase (rxn15066_c0), EC 2.7.1.11
   6-O-phosphonato-beta-D-fructofuranose + ITP => H+ + 1,6-di-O-phosphonato-beta-D-fructofuranose + IDP  (cytosol)

100. rxn01691 (rxn01691_c0), EC 1.14.14.1
   H2O + NADP + Formate + Estrone => NADPH + O2 + 19-Oxoandrostendione  (cytosol)

101. cytochrome P450, CYP711 clan  [SP:A8ITR3_CHLRE] (rxn03572_c0), EC 1.14.14.1
   H2O + DNTP <=> H+ + H2S + Paraoxon  (cytosol)